Butanoate metabolism - Escherichia coli O81 ED1a (commensal)
KEGG pathway ecq00650
Organism: Escherichia coli O81 ED1a (commensal) (Prokaryotes > Bacteria > Enterobacteria > Escherichia)
Derived from the reference map by orthology, which does not show that the pathway is active here.
Class: Metabolism > Carbohydrate metabolism

GABA (gamma-Aminobutyrate) shunt (module M00027, complete in this genome):
1) L-Glutamate => 4-Aminobutanoate. L-Glutamate <=> 4-Aminobutanoate + CO2 (R00261, EC 4.1.1.15). Catalysed by glutamate decarboxylase: gadB (ECED1_1639), gadA (ECED1_4195).
2) 4-Aminobutanoate <=> Succinate semialdehyde. 4-Aminobutanoate + 2-Oxoglutarate <=> Succinate semialdehyde + L-Glutamate (R01648, EC 2.6.1.19). Catalysed by 4-aminobutyrate aminotransferase / (S)-3-amino-2-methylpropionate transaminase / 5-aminovalerate transaminase: gabT (ECED1_3115).
3) Succinate semialdehyde => Succinate. Succinate semialdehyde + NAD+ + H2O <=> Succinate + NADH + H+ (R00713, EC 1.2.1.16, 1.2.1.24). Catalysed by succinate-semialdehyde dehydrogenase / glutarate-semialdehyde dehydrogenase: gabD (ECED1_3114); succinate-semialdehyde dehydrogenase: yneI (ECED1_1654). Alternatively: Succinate semialdehyde + NADP+ + H2O <=> Succinate + NADPH + H+ (R00714, EC 1.2.1.16, 1.2.1.79). Catalysed by succinate-semialdehyde dehydrogenase / glutarate-semialdehyde dehydrogenase: gabD; succinate-semialdehyde dehydrogenase: yneI.

Further reactions:
- Acetyl-CoA <=> Acetoacetyl-CoA. 2 Acetyl-CoA <=> CoA + Acetoacetyl-CoA (R00238, EC 2.3.1.9). Catalysed by acetyl-CoA C-acetyltransferase: atoB (ECED1_2691), yqeF (ECED1_3301).
- Acetoacetyl-CoA <=> Acetoacetate. Acetoacetyl-CoA + Acetate <=> Acetoacetate + Acetyl-CoA (R01359, EC 2.8.3.8). Catalysed by acetate CoA/acetoacetate CoA-transferase alpha subunit: atoD (ECED1_2687); acetate CoA/acetoacetate CoA-transferase beta subunit: atoA (ECED1_2688); acetate CoA-transferase: ydiF (ECED1_1893).
- Succinate <=> Fumarate. Quinone + Succinate <=> Hydroquinone + Fumarate (R02164, EC 1.3.5.1). Catalysed by succinate dehydrogenase flavoprotein subunit: sdhA (ECED1_0693); succinate dehydrogenase iron-sulfur subunit: sdhB (ECED1_0694); succinate dehydrogenase cytochrome b subunit: sdhC (ECED1_0691); succinate dehydrogenase membrane anchor subunit: sdhD (ECED1_0692); succinate dehydrogenase flavoprotein subunit: frdA (ECED1_4943); succinate dehydrogenase iron-sulfur subunit: frdB (ECED1_4942); succinate dehydrogenase subunit C: frdC (ECED1_4941); succinate dehydrogenase subunit D: frdD (ECED1_4940).
- Pyruvate => Acetyl-CoA. Acetyl-CoA + Formate <=> CoA + Pyruvate (R00212, EC 2.3.1.54). Catalysed by formate C-acetyltransferase: pflB (ECED1_0930), tdcE (ECED1_3779).
- Pyruvate => (S)-2-Acetolactate. (S)-2-Acetolactate + CO2 <=> 2 Pyruvate (R00226, EC 2.2.1.6). Catalysed by acetolactate synthase I/II/III large subunit: ilvI (ECED1_0079), ilvB (ECED1_4367), ilvG (ECED1_4454); acetolactate synthase I/III small subunit: ilvH (ECED1_0080), ilvN (ECED1_4366); acetolactate synthase II small subunit: ilvM (ECED1_4455).
- Pyruvate => Acetyl-CoA. 2 Reduced ferredoxin + Acetyl-CoA + CO2 + 2 H+ <=> 2 Oxidized ferredoxin + Pyruvate + CoA (R01196, EC 1.2.7.1). Catalysed by pyruvate-ferredoxin/flavodoxin oxidoreductase: ydbK (ECED1_1561).
- Butanal => Butanoyl-CoA. Butanal + CoA + NAD+ <=> Butanoyl-CoA + NADH + H+ (R01172, EC 1.2.1.10). Catalysed by acetaldehyde dehydrogenase / alcohol dehydrogenase: adhE (ECED1_1392); acetaldehyde dehydrogenase: mhpF (ECED1_0379).
- Butanoyl-CoA <=> Butanoic acid. Butanoyl-CoA + Acetate <=> Butanoic acid + Acetyl-CoA (R01179, EC 2.8.3.8). Catalysed by acetate CoA/acetoacetate CoA-transferase alpha subunit: atoD; acetate CoA/acetoacetate CoA-transferase beta subunit: atoA; acetate CoA-transferase: ydiF.
- Crotonoyl-CoA <=> (S)-3-Hydroxybutanoyl-CoA. (S)-3-Hydroxybutanoyl-CoA <=> Crotonoyl-CoA + H2O (R03026, EC 4.2.1.150, 4.2.1.17). Catalysed by short-chain-enoyl-CoA hydratase: ECED1_5059; 3-hydroxyacyl-CoA dehydrogenase / enoyl-CoA hydratase / 3-hydroxybutyryl-CoA epimerase: yfcX (ECED1_2804); 3-hydroxyacyl-CoA dehydrogenase / enoyl-CoA hydratase / 3-hydroxybutyryl-CoA epimerase / enoyl-CoA isomerase: fadB (ECED1_4548).
- (S)-3-Hydroxybutanoyl-CoA <=> Acetoacetyl-CoA. (S)-3-Hydroxybutanoyl-CoA + NAD+ <=> Acetoacetyl-CoA + NADH + H+ (R01975, EC 1.1.1.35). Catalysed by 3-hydroxyacyl-CoA dehydrogenase / enoyl-CoA hydratase / 3-hydroxybutyryl-CoA epimerase: yfcX; 3-hydroxyacyl-CoA dehydrogenase / enoyl-CoA hydratase / 3-hydroxybutyryl-CoA epimerase / enoyl-CoA isomerase: fadB.
- (S)-3-Hydroxybutanoyl-CoA <=> (R)-3-Hydroxybutanoyl-CoA (R03276, EC 5.1.2.3). Catalysed by 3-hydroxyacyl-CoA dehydrogenase / enoyl-CoA hydratase / 3-hydroxybutyryl-CoA epimerase: yfcX; 3-hydroxyacyl-CoA dehydrogenase / enoyl-CoA hydratase / 3-hydroxybutyryl-CoA epimerase / enoyl-CoA isomerase: fadB.
- 4-Hydroxybutanoic acid <=> Succinate semialdehyde. 4-Hydroxybutanoic acid + NAD+ <=> Succinate semialdehyde + NADH + H+ (R01644, EC 1.1.1.61). Catalysed by 4-hydroxybutyrate dehydrogenase / sulfolactaldehyde 3-reductase: yihU (ECED1_4582).

Modules complete in this genome:
- GABA (gamma-Aminobutyrate) shunt (M00027)
